One subsystem of S7_minglc_871_04-11-2021 (andreas-wagner-uzh/community-assembly-2022), a genome-scale metabolic model of an organism or community that the file does not name: 11 reactions.
The model file names no subsystems; reactions are grouped by the subsystem or pathway that their identifiers have in BiGG, VMH, KEGG or MetaCyc, so a group may be only a fragment of its pathway.

1. AMP aminohydrolase
   H2O + AMP -> NH3 + imp  (cytosol)

2. Adenosine aminohydrolase
   H2O + adn <-> NH3 + ins  (cytosol)

3. inosine:orthophosphate ribosyltransferase
   Phosphate + ins <-> HYXN + Ribose 1-phosphate  (cytosol)

4. Hypoxanthine:oxygen oxidoreductase
   H2O + O2 + HYXN -> H2O2 + xan  (cytosol)

5. Xanthine:oxygen oxidoreductase
   H2O + O2 + xan -> H2O2 + urate  (cytosol)

6. Adenosine:orthophosphate ribosyltransferase
   Phosphate + adn <-> Adenine + Ribose 1-phosphate  (cytosol)

7. 1-(5-Phospho-D-ribosyl)-5-amino-4-imidazolecarboxylate carboxy-lyase
   5aizc <-> CO2 + air  (cytosol)

8. GDP phosphohydrolase
   H2O + gdp -> Phosphate + GMP  (cytosol)

9. rxn02827
   H2O + Imidazolone -> Formiminoglycine  (cytosol)

10. Xanthosine-5'-phosphate:ammonia ligase (AMP-forming)
   ATP + NH3 + xmp -> PPi + AMP + GMP  (cytosol)

11. 5'-Acetylphosphoadenosine acylhydrolase
   H2O + Acetyl adenylate -> AMP + Acetate  (cytosol)

Subsystem: Purine metabolism